Path2Models BMID000000141201: Cyanoamino acid metabolism
Organism: Oscillibacter valericigenes (strain DSM 18026 / NBRC 101213 / Sjm18-20)
5 reactions and 15 genes.
The model assigns no subsystems; reactions are grouped by the KEGG pathway of their KEGG reaction, so a group may be only a fragment of its pathway. Arrows are two-way because the pipeline did not curate directions.

1. 5,10-Methylenetetrahydrofolate:glycine hydroxymethyltransferase, EC 2.1.2.1
   (6R)-5,10-methylenetetrahydrofolate + H2O + glycine <=> L-serine + (6S)-5,6,7,8-tetrahydrofolate  (intracellular)
   Genes: OBV_15680 or OBV_16360 or OBV_38960 or MetaCyc_GJWX_1594_MONOMER or MetaCyc_GJWX_1662_MONOMER or MetaCyc_GJWX_3955_MONOMER

2. (5-Glutamyl)-peptide:amino-acid 5-glutamyltransferase, EC 2.3.2.2
   H2O + gamma-Glutamyl-beta-cyanoalanine <=> H(+) + 3-cyano-L-alaninate + L-glutamate  (intracellular)
   Genes: OBV_43440

3. gamma-Glutamyl-beta-aminopropiononitrile amidohydrolase, EC 2.3.2.2
   H2O + gamma-glutamyl-beta-aminopropiononitrile <=> β-aminopropionitrile + L-glutamate  (intracellular)
   Genes: OBV_43440

4. L-aspartate:ammonia ligase (AMP-forming), EC 6.3.1.1, 6.3.5.4
   H(+) + diphosphate(3-) + AMP + L-asparagine zwitterion <=> NH4(+) + ATP + L-aspartate(1-)  (intracellular)
   Genes: OBV_22420 or OBV_06080 or OBV_13220 or OBV_37750 or MetaCyc_GJWX_625_MONOMER or MetaCyc_GJWX_2279_MONOMER or MetaCyc_GJWX_3831_MONOMER

5. L-Asparagine amidohydrolase, EC 3.5.1.1, 3.5.1.38, 3.5.5.4
   NH4(+) + L-aspartate(1-) <=> L-asparagine zwitterion + H2O  (intracellular)
   Genes: OBV_13220 or OBV_06080 or OBV_22420 or OBV_37750 or MetaCyc_GJWX_1348_MONOMER